One subsystem of Shewanella_baltica_S15_bc12__testmultiplegenomes_RAST_fbamodel_SEED_model (TheMEMOLab/SalmonMicrobialGenomeAtlas_SMGA), a genome-scale metabolic model of Shewanella baltica: 13 reactions and 16 genes.
The model file names no subsystems; reactions are grouped by the subsystem or pathway that their identifiers have in BiGG, VMH, KEGG or MetaCyc, so a group may be only a fragment of its pathway.

reaction | equation | compartment | EC | gene rule | PMID
NADPH:NAD+ oxidoreductase (B-specific) | NAD + NADPH → NADH + NADP | cytosol_0 | 1.6.1.1, 1.6.1.2, 1.6.1.3 | Shewanella_baltica_S15_bc12__testmultiplegenomes.RAST.CDS.3603 or Shewanella_baltica_S15_bc12__testmultiplegenomes.RAST.CDS.3603 or Shewanella_baltica_S15_bc12__testmultiplegenomes.RAST.CDS.3604 | -
ATP:NAD+ 2'-phosphotransferase | ATP + NAD ⇌ NADP + ADP + H+ | cytosol_0 | 2.7.1.23 | Shewanella_baltica_S15_bc12__testmultiplegenomes.RAST.CDS.3186 | -
Nicotinamide ribonucleotide phosphohydrolase | H2O + Nicotinamide ribonucleotide → Phosphate + N-Ribosylnicotinamide | cytosol_0 | 3.1.3.5 | (Shewanella_baltica_S15_bc12__testmultiplegenomes.RAST.CDS.1390 or Shewanella_baltica_S15_bc12__testmultiplegenomes.RAST.CDS.2702) or Shewanella_baltica_S15_bc12__testmultiplegenomes.RAST.CDS.1191 | -
N-Ribosylnicotinamide:orthophosphate ribosyltransferase | Phosphate + N-Ribosylnicotinamide ⇌ H+ + Nicotinamide + Ribose 1-phosphate | cytosol_0 | 2.4.2.1 | Shewanella_baltica_S15_bc12__testmultiplegenomes.RAST.CDS.1905 or Shewanella_baltica_S15_bc12__testmultiplegenomes.RAST.CDS.1094 | -
Nicotinate D-ribonucleoside:orthophosphate ribosyltransferase | Phosphate + Nicotinate D-ribonucleoside ⇌ H+ + Niacin + Ribose 1-phosphate | cytosol_0 | 2.4.2.1 | Shewanella_baltica_S15_bc12__testmultiplegenomes.RAST.CDS.1094 or Shewanella_baltica_S15_bc12__testmultiplegenomes.RAST.CDS.1905 | -
Nicotinamide-D-ribonucleotide amidohydrolase | H2O + Nicotinamide ribonucleotide ⇌ NH3 + Nicotinate ribonucleotide | cytosol_0 | 3.5.1.42 | Shewanella_baltica_S15_bc12__testmultiplegenomes.RAST.CDS.245 | -
Nicotinate D-ribonucleotide phosphohydrolase | H2O + Nicotinate ribonucleotide → Phosphate + Nicotinate D-ribonucleoside | cytosol_0 | 3.1.3.5 | Shewanella_baltica_S15_bc12__testmultiplegenomes.RAST.CDS.1191 or (Shewanella_baltica_S15_bc12__testmultiplegenomes.RAST.CDS.2702 or Shewanella_baltica_S15_bc12__testmultiplegenomes.RAST.CDS.1390) or (Shewanella_baltica_S15_bc12__testmultiplegenomes.RAST.CDS.1191 or Shewanella_baltica_S15_bc12__testmultiplegenomes.RAST.CDS.1941) | -
ATP:nicotinamide-nucleotide adenylyltransferase | ATP + Nicotinate ribonucleotide ⇌ PPi + Deamido-NAD | cytosol_0 | 2.7.7.1, 2.7.7.18 | Shewanella_baltica_S15_bc12__testmultiplegenomes.RAST.CDS.1043 | -
deamido NAD plus ammonia ligase AMP forming | ATP + NH3 + Deamido-NAD → NAD + PPi + AMP + 2 H+ | cytosol_0 | 6.3.1.5, 6.3.5.1 | Shewanella_baltica_S15_bc12__testmultiplegenomes.RAST.CDS.2654 | -
ATP:nicotinamide-nucleotide adenylyltransferase | ATP + Nicotinamide ribonucleotide → NAD + PPi | cytosol_0 | 2.7.7.1, 2.7.7.18 | Shewanella_baltica_S15_bc12__testmultiplegenomes.RAST.CDS.1043 | -
L aspartate oxygen oxidoreductase | O2 + L-Aspartate → H2O2 + H+ + Iminoaspartate | cytosol_0 | 1.4.3.16 | Shewanella_baltica_S15_bc12__testmultiplegenomes.RAST.CDS.1235 or Shewanella_baltica_S15_bc12__testmultiplegenomes.RAST.CDS.1234 | -
glycerone phosphate iminosuccinate alkyltransferase cyclizing | Glycerone-phosphate + Iminoaspartate → 2 H2O + Phosphate + Quinolinate | cytosol_0 | 2.5.1.72 | Shewanella_baltica_S15_bc12__testmultiplegenomes.RAST.CDS.2181 | -
Nicotinate nucleotide pyrophosphate phosphoribosyltransferase carboxylating | H+ + PRPP + Quinolinate → CO2 + PPi + Nicotinate ribonucleotide | cytosol_0 | 2.4.2.19 | Shewanella_baltica_S15_bc12__testmultiplegenomes.RAST.CDS.418 | -

Genes: Shewanella_baltica_S15_bc12__testmultiplegenomes.RAST.CDS.3603, Shewanella_baltica_S15_bc12__testmultiplegenomes.RAST.CDS.3604, Shewanella_baltica_S15_bc12__testmultiplegenomes.RAST.CDS.3186, Shewanella_baltica_S15_bc12__testmultiplegenomes.RAST.CDS.2181, Shewanella_baltica_S15_bc12__testmultiplegenomes.RAST.CDS.1191, Shewanella_baltica_S15_bc12__testmultiplegenomes.RAST.CDS.2702, Shewanella_baltica_S15_bc12__testmultiplegenomes.RAST.CDS.1390, Shewanella_baltica_S15_bc12__testmultiplegenomes.RAST.CDS.1941, Shewanella_baltica_S15_bc12__testmultiplegenomes.RAST.CDS.245, Shewanella_baltica_S15_bc12__testmultiplegenomes.RAST.CDS.418, Shewanella_baltica_S15_bc12__testmultiplegenomes.RAST.CDS.1043, Shewanella_baltica_S15_bc12__testmultiplegenomes.RAST.CDS.1905, Shewanella_baltica_S15_bc12__testmultiplegenomes.RAST.CDS.1094, Shewanella_baltica_S15_bc12__testmultiplegenomes.RAST.CDS.1235, Shewanella_baltica_S15_bc12__testmultiplegenomes.RAST.CDS.1234, Shewanella_baltica_S15_bc12__testmultiplegenomes.RAST.CDS.2654

Subsystem: Nicotinate and nicotinamide metabolism